Alanine and Aspartate Metabolism in Streptococcus pneumoniae R6
Subsystem of EMBL GEMs Streptococcus pneumoniae R6, a genome-scale metabolic model of Streptococcus pneumoniae R6. It holds 7 reactions and 7 genes.
The model file names no subsystems; reactions are grouped by the subsystem or pathway that their identifiers have in BiGG, VMH, KEGG or MetaCyc, so a group may be only a fragment of its pathway.

1. Alanine racemase (ALAR), EC 5.1.1.1
   L-Alanine <-> D-Alanine  (cytosol)
   Genes: NP_359133.1

2. D-Amino acid dehydrogenase (DAAD), EC 1.4.99.1
   D-Alanine + FAD + H2O -> FADH2 + Ammonium + Pyruvate  (cytosol)
   Genes: NP_359054.1

3. L-alanine transaminase (ALATA_L), EC 2.6.1.2
   2-Oxoglutarate + L-Alanine <-> L-Glutamate + Pyruvate  (cytosol)
   Genes: NP_359400.1

4. Aspartate transaminase (ASPTA), EC 2.6.1.1
   2-Oxoglutarate + L-Aspartate <-> L-Glutamate + Oxaloacetate  (cytosol)
   Genes: NP_358992.1

5. L-asparaginase (ASNN), EC 3.5.1.38
   L-Asparagine + H2O -> L-Aspartate + Ammonium  (cytosol)
   Genes: NP_359404.1

6. Asparagine synthase (glutamine-hydrolysing) (ASNS1), EC 6.3.5.4
   L-Aspartate + ATP + L-Glutamine + H2O -> AMP + L-Asparagine + L-Glutamate + H+ + Diphosphate  (cytosol)
   Genes: NP_357641.1

7. Asparagine synthetase (ASNS2), EC 6.3.1.1
   L-Aspartate + ATP + Ammonium -> AMP + L-Asparagine + H+ + Diphosphate  (cytosol)
   Genes: NP_359377.1